# Mycolic acid biosynthesis - Listeria ivanovii subsp. londoniensis WSLC 30167
KEGG pathway lia00074
Organism: Listeria ivanovii subsp. londoniensis WSLC 30167 (Prokaryotes > Bacteria > Bacilli > Listeria)
Genes are placed on KEGG's reference pathway by orthology. The organism may not use every step.
Class: Metabolism > Lipid metabolism

## Reactions
  Malonyl-CoA + Acyl-carrier protein => Malonyl-[acyl-carrier protein]. Malonyl-CoA + Acyl-carrier protein <=> CoA + Malonyl-[acyl-carrier protein] (R01626, EC 2.3.1.39). Catalysed by [acyl-carrier-protein] S-malonyltransferase: JL58_09625.
  Apo-[acyl-carrier protein] => Acyl-carrier protein. CoA + Apo-[acyl-carrier protein] <=> Adenosine 3',5'-bisphosphate + Acyl-carrier protein (R01625, EC 2.7.8.7). Catalysed by holo-[acyl-carrier protein] synthase: JL58_04635.

## Other genes on the map
  JL58_09615: acyl carrier protein [K02078]
